Path2Models BMID000000141048: Ethylbenzene degradation
Organism: Yersinia pestis (strain Z176003)
2 reactions and 3 genes.
The model assigns no subsystems; reactions are grouped by the KEGG pathway of their KEGG reaction, so a group may be only a fragment of its pathway. Arrows are two-way because the pipeline did not curate directions.

- CoA + 3-oxo-3-phenylpropionyl-CoA <=> acetyl-CoA(4-) + benzoyl-CoA in the intracellular. R05506 (EC 2.3.1.-, 2.3.1.16), encoded by YPZ3_2557 or YPZ3_3325.
- H(+) + NADH(2-) + ethylbenzene + dioxygen <=> cis-1,2-dihydro-3-ethylcatechol + NAD(+) in the intracellular. R05440 (EC 1.14.12.-), encoded by YPZ3_0798.

Genes: YPZ3_2557, YPZ3_3325, YPZ3_0798